Ubiquinone and other terpenoid-quinone biosynthesis in Lacticaseibacillus casei
Subsystem of Lactobacillus casei A2-362 (Tjmoutinho/Lactobacillus), a genome-scale metabolic model of Lacticaseibacillus casei. It holds 7 reactions and 6 genes.
The model file names no subsystems; reactions are grouped by the subsystem or pathway that their identifiers have in BiGG, VMH, KEGG or MetaCyc, so a group may be only a fragment of its pathway.

1. L-Tyrosine:2-oxoglutarate aminotransferase (rxn00527_c), EC 2.6.1.1, 2.6.1.5, 2.6.1.57
   2-Oxoglutarate + L-Tyrosine ⇌ L-Glutamate + p-hydroxyphenylpyruvate  (cytosol)
   Genes: (1051653_._3_._peg_._1563 or 1051653_._3_._peg_._354) or (1051653_._3_._peg_._2333 or 1051653_._3_._peg_._794) or (1051653_._3_._peg_._1497 or 1051653_._3_._peg_._1508)

2. all-trans-octaprenyl-diphosphate:4-hydroxybenzoate 3-octaprenyltransferase (rxn03893_c), EC 2.5.1.-, 2.5.1.39
   4-Hydroxybenzoate + Farnesylfarnesylgeraniol → PPi + H+ + 3-Octaprenyl-4-hydroxybenzoate  (cytosol)

3. 3-octaprenyl-4-hydroxybenzoate carboxy-lyase (rxn03393_c), EC 4.1.1.-
   H+ + 3-Octaprenyl-4-hydroxybenzoate → CO2 + 2-Octaprenylphenol  (cytosol)

4. rxn03397_c, EC 2.1.1.201
   S-Adenosyl-L-methionine + 2-Octaprenyl-6-methoxy-1,4-benzoquinone → S-Adenosyl-homocysteine + H+ + 2-Octaprenyl-3-methyl-6-methoxy-1,4-benzoquinone  (cytosol)

5. 2-Octaprenyl-3-methyl-6-methoxy-1,4-benzoquinone ,NADPH2:oxygen oxidoreductase (rxn04139_c), EC 1.14.13.-
   NADPH + O2 + H+ + 2-Octaprenyl-3-methyl-6-methoxy-1,4-benzoquinone → H2O + NADP + 2-Octaprenyl-3-methyl-5-hydroxy-6-methoxy-1,4-benzoquinone  (cytosol)

6. 3-demethylubiquinone-9 3-o-methyltransferase (rxn11946_c), EC 2.1.1.64
   S-Adenosyl-L-methionine + 2-Octaprenyl-3-methyl-5-hydroxy-6-methoxy-1,4-benzoquinone → S-Adenosyl-homocysteine + H+ + Ubiquinone-8  (cytosol)

7. S-adenosyl-L-methionine:3-(all-trans-octaprenyl)benzene-1,2-diol 2-O-methyltransferase (rxn03395_c), EC 2.1.1.222
   S-Adenosyl-L-methionine + 2-Octaprenyl-6-hydroxyphenol → S-Adenosyl-homocysteine + H+ + 2-Octaprenyl-6-methoxyphenol  (cytosol)

Genes: 1051653_._3_._peg_._1563, 1051653_._3_._peg_._354, 1051653_._3_._peg_._2333, 1051653_._3_._peg_._794, 1051653_._3_._peg_._1497, 1051653_._3_._peg_._1508